isoprene biosynthesis II (engineered) in an organism or community that the file does not name
Subsystem of GCA_006742065.1 (dienerlab/2026_strain_course), a genome-scale metabolic model of an organism or community that the file does not name. It holds 22 reactions and 1 gene.

reaction | equation | compartment | EC | gene rule | PMID
rxn00598_c0: Succinyl-CoA:acetyl-CoA C-acyltransferase | CoA + 3-Oxoadipyl-CoA -> Acetyl-CoA + Succinyl-CoA | cytosol | 2.3.1.16, 2.3.1.9 | AP019716_1_414 | -
rxn00178_c0: Acetyl-CoA:acetyl-CoA C-acetyltransferase | 2 Acetyl-CoA <-> CoA + Acetoacetyl-CoA | cytosol | 2.3.1.16, 2.3.1.9 | AP019716_1_414 | -
rxn00676_c0: acetyl-CoA:propanoyl-CoA 2-C-acetyltransferase | Acetyl-CoA + Propionyl-CoA <-> CoA + 2-Methylacetoacetyl-CoA | cytosol | 2.3.1.16, 2.3.1.9 | AP019716_1_414 | -
rxn00874_c0: butanoyl-CoA:acetyl-CoA C-butanoyltransferase | Acetyl-CoA + Butyryl-CoA <-> CoA + 3-Oxohexanoyl-CoA | cytosol | 2.3.1.16, 2.3.1.9 | AP019716_1_414 | -
rxn02680_c0: Octanoyl-CoA:acetyl-CoA C-acyltransferase | Acetyl-CoA + Octanoyl-CoA <-> CoA + 3-Oxodecanoyl-CoA | cytosol | 2.3.1.16, 2.3.1.9 | AP019716_1_414 | -
rxn02804_c0: myristoyl-CoA:acetylCoA C-myristoyltransferase | Acetyl-CoA + Myristoyl-CoA <-> CoA + 3-Oxopalmitoyl-CoA | cytosol | 2.3.1.16, 2.3.1.9 | AP019716_1_414 | -
rxn03243_c0: Decanoyl-CoA:acetyl-CoA C-acyltransferase | Acetyl-CoA + Decanoyl-CoA <-> CoA + 3-Oxododecanoyl-CoA | cytosol | 2.3.1.16, 2.3.1.9 | AP019716_1_414 | -
rxn03248_c0: Hexanoyl-CoA:acetyl-CoA C-acyltransferase | Acetyl-CoA + Hexanoyl-CoA <-> CoA + 3-Oxooctanoyl-CoA | cytosol | 2.3.1.16, 2.3.1.9 | AP019716_1_414 | -
rxn03796_c0: rxn03796 | CoA + Benzoyl acetyl-CoA <-> H+ + Acetyl-CoA + Benzoyl-CoA | cytosol | 2.3.1.16, 2.3.1.9 | AP019716_1_414 | -
rxn05831_c0: Acyl-CoA:acetyl-CoA C-acyltransferase | Acetyl-CoA + Acyl-CoA <-> CoA + 3-Oxoacyl-CoA | cytosol | 2.3.1.16, 2.3.1.9 | AP019716_1_414 | -
rxn06510_c0: Lauroyl-CoA:acetyl-CoA C-acyltransferase | Acetyl-CoA + Lauroyl-CoA <-> CoA + 3-Oxotetradecanoyl-CoA | cytosol | 2.3.1.16, 2.3.1.9 | AP019716_1_414 | -
rxn07681_c0: rxn07681 | Acetyl-CoA + OPC6-CoA <-> CoA + 3-Oxo-OPC8-CoA | cytosol | 2.3.1.16, 2.3.1.9 | AP019716_1_414 | -
rxn07685_c0: rxn07685 | Acetyl-CoA + OPC4-CoA <-> CoA + 3-Oxo-OPC6-CoA | cytosol | 2.3.1.16, 2.3.1.9 | AP019716_1_414 | -
rxn07689_c0: rxn07689 | Acetyl-CoA + (+)-7-Isojasmonic acid CoA <-> CoA + 3-Oxo-OPC4-CoA | cytosol | 2.3.1.16, 2.3.1.9 | AP019716_1_414 | -
rxn07727_c0: rxn07727 | Acetyl-CoA + (4Z,7Z,10Z,13Z,16Z,19Z)-Docosahexaenoyl-CoA <-> CoA + (6Z,9Z,12Z,15Z,18Z,21Z)-3-Oxotetracosahexa-6,9,12,15,18,21-enoyl-CoA | cytosol | 2.3.1.16, 2.3.1.9 | AP019716_1_414 | -
rxn07743_c0: rxn07743 | Acetyl-CoA + (4Z,7Z,10Z,13Z,16Z)-Docosapentaenoyl-CoA <-> CoA + (6Z,9Z,12Z,15Z,18Z)-3-Oxotetracosapenta-6,9,12,15,18-enoyl-CoA | cytosol | 2.3.1.16, 2.3.1.9 | AP019716_1_414 | -
rxn07880_c0: 7-methyl-3-oxo-6-octenoyl-CoA:acetyl-CoA C-acyltransferase | CoA + 7-Methyl-3-oxo-6-octenoyl-CoA <-> Acetyl-CoA + 5-Methylhex-4-enoyl-CoA | cytosol | 2.3.1.16, 2.3.1.9 | AP019716_1_414 | -
rxn07884_c0: 3-methylcrotonyl-CoA:acetyl-CoA C-acyltransferase | CoA + 5-Methyl-3-oxo-4-hexenoyl-CoA <-> H+ + Acetyl-CoA + Dimethylacryloyl-CoA | cytosol | 2.3.1.16, 2.3.1.9 | AP019716_1_414 | -
rxn00830_c0: Isopentenyl-diphosphate delta3-delta2-isomerase | Isopentenyldiphosphate <-> DMAPP | cytosol | 5.3.3.2 | - | -
rxn03288_c0: acetyl-CoA C-acyltransferase, putative / 3-ketoacyl-CoA thiolase, putative | CoA + 3alpha,7alpha-Dihydroxy-5beta-24-oxocholestanoyl-CoA -> Propionyl-CoA + Chenodeoxyglycocholoyl-CoA | cytosol | 2.3.1.16, 2.3.1.9 | AP019716_1_414 | -
rxn08767_c0: 3-ketoacyl-CoA thiolase | CoA + 3-Oxostearoyl-CoA -> H+ + Acetyl-CoA + Palmitoyl-CoA | cytosol | 2.3.1.16, 2.3.1.9 | AP019716_1_414 | -
rxn13773_c0: Isopentenyl phosphate isomerase | Isopentenyl phosphate <-> DMAP | cytosol | 5.3.3.2 | - | -